Nucleotide salvage pathway in Listeria monocytogenes
Subsystem of Listeria_monocytogenes_Finland_1988 (opencobra/cobratoolbox), a genome-scale metabolic model of Listeria monocytogenes. It holds 4 reactions and 4 genes.

1. adenine phosphoribosyltransferase, EC 2.4.2.7, 2.4.2.8
   Adenine + 5-Phospho-alpha-D-ribose 1-diphosphate -> AMP + Diphosphate  (cytosol)
   Genes: 393127.9.peg.1533

2. guanine phosphoribosyltransferase, EC 2.4.2.22, 2.4.2.7, 2.4.2.8
   5-Phospho-alpha-D-ribose 1-diphosphate + Guanine -> Diphosphate + GMP  (cytosol)
   Genes: 393127.9.peg.230

3. hypoxanthine phosphoribosyltransferase (Hypoxanthine), EC 2.4.2.8
   Hypoxanthine + 5-Phospho-alpha-D-ribose 1-diphosphate -> Diphosphate + IMP  (cytosol)
   Genes: 393127.9.peg.230

4. uracil phosphoribosyltransferase, EC 2.4.2.9
   5-Phospho-alpha-D-ribose 1-diphosphate + uracil -> Diphosphate + UMP  (cytosol)
   Genes: (393127.9.peg.2506 or 393127.9.peg.1857) and 393127.9.peg.1857

Genes: 393127.9.peg.1533, 393127.9.peg.230, 393127.9.peg.2506, 393127.9.peg.1857